output_orthofinder_from_sf301 (PaulineGHG/aucomana): pyridoxal 5'-phosphate biosynthesis I
Organism: an organism or community that the file does not name
6 reactions and 6 genes.

reaction | equation | compartment | EC | gene rule | PMID
1-deoxyxylulose-5-phosphate synthase; flavoprotein | H+ + pyruvate + D-glyceraldehyde 3-phosphate → 1-deoxy-D-xylulose 5-phosphate + CO2 | cytosol | - | EcHS_A0491 | -
D-erythrose 4-phosphate dehydrogenase | D-erythrose 4-phosphate + NAD+ + H2O → 4-phospho-D-erythronate + NADH + 2 H+ | cytosol | - | EcHS_A3085 | -
erythronate-4-phosphate dehyrogenase | NAD+ + 4-phospho-D-erythronate → H+ + (3R)-3-hydroxy-2-oxo-4 phosphooxybutanoate + NADH | cytosol | - | EcHS_A2471 | -
3-phosphoserine aminotransferase | 4-phosphooxy-L-threonine + 2-oxoglutarate ⇌ (3R)-3-hydroxy-2-oxo-4 phosphooxybutanoate + L-glutamate | cytosol | - | EcHS_A1013 | -
pyridoxinephosphate oxidase | dioxygen + pyridoxine 5'-phosphate → hydrogen peroxide + pyridoxal 5'-phosphate | cytosol | - | EcHS_A1714 | -
pyridoxal phosphate biosynthetic protein PdxA | 4-phosphooxy-L-threonine + NAD+ → 3-amino-1-hydroxyacetone 1-phosphate + CO2 + NADH | cytosol | - | EcHS_A0058 | -

Genes: EcHS_A0491, EcHS_A3085, EcHS_A2471, EcHS_A1714, EcHS_A1013, EcHS_A0058